# Microbial metabolism in diverse environments - Rufibacter radiotolerans (part 2 of 2)
KEGG pathway ruf01120
Organism: Rufibacter radiotolerans (Prokaryotes > Bacteria > Bacteroidota > Rufibacter)
Projected from a reference pathway through KEGG orthologs, so not all of it need apply to this organism.
Only part of this genome's gene assignments is listed here.

## Further reactions
  Thiosulfate <=> Tetrathionate. 2 Thiosulfate + 2 Ferricytochrome c <=> Tetrathionate + 2 Ferrocytochrome c (R00029, EC 1.8.2.2). Catalysed by thiosulfate dehydrogenase: TH63_07500.
  Thiosulfate <=> Sulfate. Thiosulfate + 5 H2O + 8 Ferricytochrome c <=> 2 Sulfate + 8 Ferrocytochrome c + 10 H+ (R10151). Catalysed by S-sulfosulfanyl-L-cysteine sulfohydrolase: TH63_07505.
  Acetaldehyde <=> Acetate. Acetaldehyde + NAD+ + H2O <=> Acetate + NADH + H+ (R00710, EC 1.2.1.3). Catalysed by aldehyde dehydrogenase (NAD+): TH63_00475.
  Acetate <=> Acetyl-CoA. ATP + Acetate + CoA <=> ADP + Acetyl-CoA + Orthophosphate (R00229, EC 6.2.1.13). Catalysed by acetate---CoA ligase (ADP-forming): TH63_05085.
  Glycolate <=> Glyoxylate. Glycolate + NADP+ <=> Glyoxylate + NADPH + H+ (R00465, EC 1.1.1.79). Catalysed by glyoxylate/succinic semialdehyde reductase: TH63_11495.
  Fumarate + Acetoacetate <=> 4-Fumarylacetoacetate. Acetoacetate + Fumarate <=> 4-Fumarylacetoacetate + H2O (R01364, EC 3.7.1.2). Catalysed by fumarylacetoacetase: TH63_12990.
  Pyruvate <=> Phosphoenolpyruvate. ATP + Pyruvate <=> ADP + Phosphoenolpyruvate (R00200, EC 2.7.1.40). Catalysed by pyruvate kinase: TH63_02530, TH63_06480.
  Pyruvate <=> Acetyl-CoA. Pyruvate + CoA + NAD+ <=> Acetyl-CoA + CO2 + NADH + H+ (R00209, EC 1.2.1.104). Catalysed by pyruvate dehydrogenase E1 component subunit alpha: TH63_09315, TH63_17600; pyruvate dehydrogenase E1 component subunit beta: TH63_05830, TH63_09320; dihydrolipoyl dehydrogenase: TH63_03370, TH63_19225; pyruvate dehydrogenase E2 component (dihydrolipoyllysine-residue acetyltransferase): TH63_05605, TH63_09325.
  Succinate semialdehyde <=> Succinate. Succinate semialdehyde + NAD+ + H2O <=> Succinate + NADH + H+ (R00713, EC 1.2.1.16). Catalysed by succinate-semialdehyde dehydrogenase / glutarate-semialdehyde dehydrogenase: TH63_09985.
  Succinate semialdehyde <=> Succinate. Succinate semialdehyde + NADP+ + H2O <=> Succinate + NADPH + H+ (R00714, EC 1.2.1.16, 1.2.1.79). Catalysed by succinate-semialdehyde dehydrogenase / glutarate-semialdehyde dehydrogenase: TH63_09985.
  (S)-3-Hydroxybutanoyl-CoA <=> Acetoacetyl-CoA. (S)-3-Hydroxybutanoyl-CoA + NADP+ <=> Acetoacetyl-CoA + NADPH + H+ (R01976, EC 1.1.1.157). Catalysed by 3-hydroxybutyryl-CoA dehydrogenase: TH63_06960, TH63_08015.
  L-Glutamate <=> L-Glutamine. 2 L-Glutamate + NADP+ <=> L-Glutamine + 2-Oxoglutarate + NADPH + H+ (R00114, EC 1.4.1.13). Catalysed by glutamate synthase (NADPH) large chain: TH63_04225; glutamate synthase (NADPH) small chain: gltD.
  L-Glutamate <=> 2-Oxoglutarate. L-Glutamate + NAD+ + H2O <=> 2-Oxoglutarate + Ammonia + NADH + H+ (R00243, EC 1.4.1.3). Catalysed by glutamate dehydrogenase (NAD(P)+): TH63_16915, TH63_17645.
  2-Oxoglutarate <=> Succinyl-CoA. 2-Oxoglutarate + CoA + NAD+ <=> Succinyl-CoA + CO2 + NADH + H+ (R08549, EC 1.2.1.105). Catalysed by 2-oxoglutarate dehydrogenase E1 component: TH63_19215; dihydrolipoyl dehydrogenase: TH63_03370, TH63_19225; 2-oxoglutarate dehydrogenase E2 component (dihydrolipoamide succinyltransferase): TH63_13075, TH63_19220.
  L-Glutamate <=> L-Glutamyl-tRNA(Glu). tRNA(Glu) + L-Glutamate + ATP <=> L-Glutamyl-tRNA(Glu) + Diphosphate + AMP (R05578, EC 6.1.1.17). Catalysed by glutamyl-tRNA synthetase: TH63_17480.
  L-Glutamyl-tRNA(Glu) <=> (S)-4-Amino-5-oxopentanoate. L-Glutamyl-tRNA(Glu) + NADPH + H+ <=> (S)-4-Amino-5-oxopentanoate + tRNA(Glu) + NADP+ (R04109, EC 1.2.1.70). Catalysed by glutamyl-tRNA reductase: TH63_04775, TH63_16960.
  (S)-4-Amino-5-oxopentanoate <=> 5-Aminolevulinate. 5-Aminolevulinate <=> (S)-4-Amino-5-oxopentanoate (R02272, EC 5.4.3.8). Catalysed by glutamate-1-semialdehyde 2,1-aminomutase: TH63_05700.
  5-Aminolevulinate <=> Porphobilinogen. 2 5-Aminolevulinate <=> Porphobilinogen + 2 H2O (R00036, EC 4.2.1.24). Catalysed by porphobilinogen synthase: TH63_15855.
  Porphobilinogen <=> Hydroxymethylbilane. 4 Porphobilinogen + H2O <=> Hydroxymethylbilane + 4 Ammonia (R00084, EC 2.5.1.61). Catalysed by hydroxymethylbilane synthase: TH63_02295.
  Hydroxymethylbilane <=> Uroporphyrinogen III. Hydroxymethylbilane <=> Uroporphyrinogen III + H2O (R03165, EC 4.2.1.75). Catalysed by uroporphyrinogen-III synthase: TH63_18820.
  Uroporphyrinogen III <=> Precorrin 2. 2 S-Adenosyl-L-methionine + Uroporphyrinogen III <=> 2 S-Adenosyl-L-homocysteine + Precorrin 2 (R03194, EC 2.1.1.107). Catalysed by uroporphyrin-III C-methyltransferase: TH63_14055.
  Isocitrate <=> 2-Oxoglutarate. Isocitrate + NAD+ <=> 2-Oxoglutarate + CO2 + NADH + H+ (R00709, EC 1.1.1.41). Catalysed by isocitrate dehydrogenase (NAD+): TH63_17080.
  3-Phospho-D-glycerate <=> 3-Phosphonooxypyruvate. 3-Phospho-D-glycerate + NAD+ <=> 3-Phosphonooxypyruvate + NADH + H+ (R01513, EC 1.1.1.95). Catalysed by D-3-phosphoglycerate dehydrogenase / 2-oxoglutarate reductase: TH63_05550, TH63_19140.
  D-Glyceraldehyde 3-phosphate <=> 3-Phospho-D-glycerate. D-Glyceraldehyde 3-phosphate + NADP+ + H2O <=> 3-Phospho-D-glycerate + NADPH + H+ (R01058, EC 1.2.1.9). Catalysed by glyceraldehyde-3-phosphate dehydrogenase (NADP+): TH63_08290.
  Glycerone phosphate <=> Methylglyoxal. Glycerone phosphate <=> Methylglyoxal + Orthophosphate (R01016, EC 4.2.3.3). Catalysed by methylglyoxal synthase: TH63_07705.
  D-Ribose 5-phosphate <=> 5-Phospho-alpha-D-ribose 1-diphosphate. ATP + D-Ribose 5-phosphate <=> AMP + 5-Phospho-alpha-D-ribose 1-diphosphate (R01049, EC 2.7.6.1). Catalysed by ribose-phosphate pyrophosphokinase: TH63_09265, TH63_13910.
  L-Serine <=> O-Acetyl-L-serine. L-Serine + Acetyl-CoA <=> O-Acetyl-L-serine + CoA (R00586, EC 2.3.1.30). Catalysed by serine O-acetyltransferase: TH63_13830.
  Hydrogen sulfide + O-Acetyl-L-serine <=> Acetate + L-Cysteine. O-Acetyl-L-serine + Hydrogen sulfide <=> L-Cysteine + Acetate (R00897, EC 2.5.1.47). Catalysed by cysteine synthase: TH63_13825.
  L-Serine <=> 5,10-Methylenetetrahydromethanopterin. L-Serine + 5,6,7,8-Tetrahydromethanopterin <=> 5,10-Methylenetetrahydromethanopterin + Glycine + H2O (R09099, EC 2.1.2.1). Catalysed by glycine hydroxymethyltransferase: glyA.
  2-Phospho-D-glycerate <=> 3-Phospho-D-glycerate (R01518, EC 5.4.2.11, 5.4.2.12). Catalysed by 2,3-bisphosphoglycerate-independent phosphoglycerate mutase: TH63_18120; 2,3-bisphosphoglycerate-dependent phosphoglycerate mutase: TH63_05610.
  alpha-D-Glucose 6-phosphate <=> beta-D-Fructose 6-phosphate (R02740, EC 5.3.1.9). Catalysed by glucose-6-phosphate isomerase: pgi.
  Homogentisate <=> 4-Maleylacetoacetate. Homogentisate + Oxygen <=> 4-Maleylacetoacetate (R02519, EC 1.13.11.5). Catalysed by homogentisate 1,2-dioxygenase: TH63_15895.
  2,3-Dihydroxytoluene <=> 2-Hydroxy-6-keto-2,4-heptadienoate. 2,3-Dihydroxytoluene + Oxygen <=> 2-Hydroxy-6-keto-2,4-heptadienoate (R04089, EC 1.13.11.2). Catalysed by catechol 2,3-dioxygenase: TH63_03695.
  L-Aspartate 4-semialdehyde <=> (2S,4S)-4-Hydroxy-2,3,4,5-tetrahydrodipicolinate. L-Aspartate 4-semialdehyde + Pyruvate <=> (2S,4S)-4-Hydroxy-2,3,4,5-tetrahydrodipicolinate + H2O (R10147, EC 4.3.3.7). Catalysed by 4-hydroxy-tetrahydrodipicolinate synthase: TH63_06635.
  3-Hydroxypimeloyl-CoA <=> 3-Oxopimeloyl-CoA. 3-Hydroxypimeloyl-CoA + NAD+ <=> 3-Oxopimeloyl-CoA + NADH + H+ (R05305, EC 1.1.1.35). Catalysed by 3-hydroxyacyl-CoA dehydrogenase: TH63_19325.
  3-Oxopimeloyl-CoA <=> Glutaryl-CoA. 3-Oxopimeloyl-CoA + CoA <=> Glutaryl-CoA + Acetyl-CoA (R05586, EC 2.3.1.16). Catalysed by acetyl-CoA acyltransferase: TH63_19330.
  Xanthine <=> Urate. Xanthine + NAD+ + H2O <=> Urate + NADH + H+ (R02103, EC 1.17.1.4). Catalysed by xanthine dehydrogenase YagR molybdenum-binding subunit: TH63_00820; xanthine dehydrogenase YagS FAD-binding subunit: TH63_00825; xanthine dehydrogenase YagT iron-sulfur-binding subunit: TH63_00830.
  5-Hydroxyisourate <=> 5-Hydroxy-2-oxo-4-ureido-2,5-dihydro-1H-imidazole-5-carboxylate. 5-Hydroxyisourate + H2O <=> 5-Hydroxy-2-oxo-4-ureido-2,5-dihydro-1H-imidazole-5-carboxylate (R06601, EC 3.5.2.17). Catalysed by 5-hydroxyisourate hydrolase: TH63_19360.
  Ammonia <=> L-Glutamine. ATP + L-Glutamate + Ammonia <=> ADP + Orthophosphate + L-Glutamine (R00253, EC 6.3.1.2). Catalysed by glutamine synthetase: TH63_06890.
  Acrylic acid <=> Acrylamide. Acrylic acid + Ammonia <=> Acrylamide + H2O (R05551, EC 3.5.1.4). Catalysed by amidase: TH63_04735.
  3'-Phosphoadenylyl sulfate <=> Adenylyl sulfate. 3'-Phosphoadenylyl sulfate + H2O <=> Adenylyl sulfate + Orthophosphate (R00508, EC 3.1.3.7). Catalysed by bifunctional oligoribonuclease and PAP phosphatase NrnA: TH63_00575.
  D-Glucose 1-phosphate <=> UDP-glucose. UTP + D-Glucose 1-phosphate <=> Diphosphate + UDP-glucose (R00289, EC 2.7.7.9). Catalysed by UTP--glucose-1-phosphate uridylyltransferase: TH63_07170.
  UDP-glucose <=> UDP-glucuronate. UDP-glucose + H2O + 2 NAD+ <=> UDP-glucuronate + 2 NADH + 2 H+ (R00286, EC 1.1.1.22). Catalysed by UDPglucose 6-dehydrogenase: TH63_02700.
  (R)-Lactate <=> Pyruvate. (R)-Lactate + NAD+ <=> Pyruvate + NADH + H+ (R00704, EC 1.1.1.28). Catalysed by D-lactate dehydrogenase: TH63_09280.
  Ethanol <=> Acetaldehyde. Ethanol + NADP+ <=> Acetaldehyde + NADPH + H+ (R00746, EC 1.1.1.2). Catalysed by alcohol dehydrogenase (NADP+): TH63_10930.
  Ethanol <=> Acetaldehyde. Ethanol + NAD+ <=> Acetaldehyde + NADH + H+ (R00754, EC 1.1.1.1). Catalysed by alcohol dehydrogenase, propanol-preferring: TH63_09200.
  D-Fructose 1-phosphate <=> Glycerone phosphate. D-Fructose 1-phosphate <=> Glycerone phosphate + D-Glyceraldehyde (R02568, EC 4.1.2.13). Catalysed by fructose-bisphosphate aldolase, class II: TH63_18290; fructose-bisphosphate aldolase, class I: TH63_15450.
  D-Glucose 1-phosphate <=> alpha-D-Glucose. D-Glucose 1-phosphate + H2O <=> alpha-D-Glucose + Orthophosphate (R00947, EC 3.1.3.10). Catalysed by glucose-1-phosphatase: TH63_10130.
  alpha-D-Glucose <=> beta-D-Glucose (R01602, EC 5.1.3.3). Catalysed by aldose 1-epimerase: TH63_00420, TH63_11830.
  beta-D-Glucose <=> D-Glucono-1,5-lactone. beta-D-Glucose + NAD+ <=> D-Glucono-1,5-lactone + NADH + H+ (R01520, EC 1.1.1.47). Catalysed by glucose 1-dehydrogenase: TH63_01420.
  beta-D-Glucose <=> D-Glucono-1,5-lactone. beta-D-Glucose + NADP+ <=> D-Glucono-1,5-lactone + NADPH + H+ (R01521, EC 1.1.1.47). Catalysed by glucose 1-dehydrogenase: TH63_01420.
  beta-D-Glucose <=> beta-D-Glucose 6-phosphate. ATP + beta-D-Glucose <=> ADP + beta-D-Glucose 6-phosphate (R01600, EC 2.7.1.2). Catalysed by glucokinase: TH63_08825.
  alpha-D-Glucose <=> alpha-D-Glucose 6-phosphate. ATP + alpha-D-Glucose <=> ADP + alpha-D-Glucose 6-phosphate (R01786, EC 2.7.1.2). Catalysed by glucokinase: TH63_08825.
  D-Glucose 1-phosphate <=> alpha-D-Glucose 6-phosphate (R00959, EC 5.4.2.2). Catalysed by phosphoglucomutase: TH63_09635.
  Butanoyl-CoA <=> Crotonoyl-CoA. Butanoyl-CoA + NAD+ <=> Crotonoyl-CoA + NADH + H+ (R01171, EC 1.3.1.44). Catalysed by enoyl-[acyl-carrier protein] reductase / trans-2-enoyl-CoA reductase (NAD+): TH63_02060.
  D-Glucuronate <=> D-Fructuronate (R01482, EC 5.3.1.12). Catalysed by glucuronate isomerase: TH63_04530.
  Pyridoxine <=> Pyridoxal. Pyridoxine + NADP+ <=> Pyridoxal + NADPH + H+ (R01708, EC 1.1.1.65). Catalysed by pyridoxine 4-dehydrogenase: TH63_08210.
  Pyridoxamine <=> Pyridoxal. Pyridoxamine + H2O + Oxygen <=> Pyridoxal + Ammonia + Hydrogen peroxide (R01710, EC 1.4.3.5). Catalysed by pyridoxamine 5'-phosphate oxidase: TH63_07470.
  Pyridoxine <=> Pyridoxal. Pyridoxine + Oxygen <=> Pyridoxal + Hydrogen peroxide (R01711, EC 1.4.3.5). Catalysed by pyridoxamine 5'-phosphate oxidase: TH63_07470.
  L-Homoserine <=> O-Phospho-L-homoserine. ATP + L-Homoserine <=> ADP + O-Phospho-L-homoserine (R01771, EC 2.7.1.39). Catalysed by homoserine kinase: TH63_06325.
  O-Phospho-L-homoserine <=> L-Threonine. O-Phospho-L-homoserine + H2O <=> L-Threonine + Orthophosphate (R01466, EC 4.2.3.1). Catalysed by threonine synthase: TH63_06320, TH63_07315.
  L-Threonine <=> Glycine. L-Threonine <=> Glycine + Acetaldehyde (R00751, EC 4.1.2.48). Catalysed by threonine aldolase: TH63_04110, TH63_06160.
  L-Homoserine <=> L-Aspartate 4-semialdehyde. L-Homoserine + NAD+ <=> L-Aspartate 4-semialdehyde + NADH + H+ (R01773, EC 1.1.1.3). Catalysed by homoserine dehydrogenase: TH63_09580.
  L-Homoserine <=> L-Aspartate 4-semialdehyde. L-Homoserine + NADP+ <=> L-Aspartate 4-semialdehyde + NADPH + H+ (R01775, EC 1.1.1.3). Catalysed by homoserine dehydrogenase: TH63_09580.
  L-Homoserine <=> O-Succinyl-L-homoserine. Succinyl-CoA + L-Homoserine <=> CoA + O-Succinyl-L-homoserine (R01777, EC 2.3.1.46). Catalysed by homoserine O-acetyltransferase/O-succinyltransferase: TH63_09585, TH63_14035.
  Pectin <=> Pectate. Pectin + n H2O <=> n Methanol + Pectate (R02362, EC 3.1.1.11). Catalysed by pectinesterase: TH63_04585, TH63_04595.
  L-Rhamnose <=> L-Rhamnulose (R02437, EC 5.3.1.14). Catalysed by L-rhamnose isomerase / sugar isomerase: TH63_10705.
  LL-2,6-Diaminoheptanedioate <=> meso-2,6-Diaminoheptanedioate (R02735, EC 5.1.1.7). Catalysed by diaminopimelate epimerase: TH63_01300.
  meso-2,6-Diaminoheptanedioate <=> L-Lysine. meso-2,6-Diaminoheptanedioate <=> L-Lysine + CO2 (R00451, EC 4.1.1.20). Catalysed by diaminopimelate decarboxylase: TH63_09575.
  D-Allose 6-phosphate <=> D-Allulose 6-phosphate (R09030, EC 5.3.1.6). Catalysed by ribose 5-phosphate isomerase B: TH63_17960.
  3-Hydroxy-3-(4-methylpent-3-en-1-yl)glutaryl-CoA <=> 7-Methyl-3-oxo-6-octenoyl-CoA. 3-Hydroxy-3-(4-methylpent-3-en-1-yl)glutaryl-CoA <=> 7-Methyl-3-oxo-6-octenoyl-CoA + Acetate (R08090, EC 4.1.3.4). Catalysed by hydroxymethylglutaryl-CoA lyase: TH63_06620.
  7-Methyl-3-oxo-6-octenoyl-CoA <=> 5-Methylhex-4-enoyl-CoA + Acetyl-CoA. 7-Methyl-3-oxo-6-octenoyl-CoA + CoA <=> 5-Methylhex-4-enoyl-CoA + Acetyl-CoA (R08091, EC 2.3.1.16). Catalysed by acetyl-CoA acyltransferase: TH63_19330.
  5-Methyl-3-oxo-4-hexenoyl-CoA <=> 3-Methylcrotonyl-CoA. 5-Methyl-3-oxo-4-hexenoyl-CoA + CoA <=> 3-Methylcrotonyl-CoA + Acetyl-CoA (R08095, EC 2.3.1.16). Catalysed by acetyl-CoA acyltransferase: TH63_19330.
  O-Phospho-L-serine <=> 3-Phosphonooxypyruvate. O-Phospho-L-serine + 2-Oxoglutarate <=> 3-Phosphonooxypyruvate + L-Glutamate (R04173, EC 2.6.1.52). Catalysed by phosphoserine aminotransferase: TH63_19135.
  2,3,4,5-Tetrahydrodipicolinate <=> (2S,4S)-4-Hydroxy-2,3,4,5-tetrahydrodipicolinate. 2,3,4,5-Tetrahydrodipicolinate + NAD+ + H2O <=> (2S,4S)-4-Hydroxy-2,3,4,5-tetrahydrodipicolinate + NADH + H+ (R04198, EC 1.17.1.8). Catalysed by 4-hydroxy-tetrahydrodipicolinate reductase: TH63_06110.
  2,3,4,5-Tetrahydrodipicolinate <=> (2S,4S)-4-Hydroxy-2,3,4,5-tetrahydrodipicolinate. 2,3,4,5-Tetrahydrodipicolinate + NADP+ + H2O <=> (2S,4S)-4-Hydroxy-2,3,4,5-tetrahydrodipicolinate + NADPH + H+ (R04199, EC 1.17.1.8). Catalysed by 4-hydroxy-tetrahydrodipicolinate reductase: TH63_06110.
  Protoanemonin <=> cis-Acetylacrylate. Protoanemonin + H2O <=> cis-Acetylacrylate (R05510, EC 3.1.1.45). Catalysed by carboxymethylenebutenolidase: TH63_04155.
  2,3,4,5-Tetrahydrodipicolinate <=> N-Succinyl-2-L-amino-6-oxoheptanedioate. Succinyl-CoA + 2,3,4,5-Tetrahydrodipicolinate + H2O <=> CoA + N-Succinyl-2-L-amino-6-oxoheptanedioate (R04365, EC 2.3.1.117). Catalysed by 2,3,4,5-tetrahydropyridine-2,6-dicarboxylate N-succinyltransferase: TH63_07245.
  N-Succinyl-LL-2,6-diaminoheptanedioate <=> N-Succinyl-2-L-amino-6-oxoheptanedioate. N-Succinyl-LL-2,6-diaminoheptanedioate + 2-Oxoglutarate <=> N-Succinyl-2-L-amino-6-oxoheptanedioate + L-Glutamate (R04475, EC 2.6.1.17). Catalysed by acetylornithine/N-succinyldiaminopimelate aminotransferase: TH63_01980.
  cis-4-Carboxymethylenebut-2-en-4-olide <=> 2-Maleylacetate. cis-4-Carboxymethylenebut-2-en-4-olide + H2O <=> 2-Maleylacetate (R03893, EC 3.1.1.45). Catalysed by carboxymethylenebutenolidase: TH63_04155.
  3-Sulfocatechol <=> 2-Hydroxymuconate. 3-Sulfocatechol + Oxygen + H2O <=> 2-Hydroxymuconate + Sulfite (R07795, EC 1.13.11.2). Catalysed by catechol 2,3-dioxygenase: TH63_03695.
  Chloroacetaldehyde <=> Chloroacetic acid. Chloroacetaldehyde + NAD+ + H2O <=> Chloroacetic acid + NADH + H+ (R05286, EC 1.2.1.3). Catalysed by aldehyde dehydrogenase (NAD+): TH63_00475.
  trans-3-Chloro-2-propene-1-ol <=> trans-3-Chloroallyl aldehyde. trans-3-Chloro-2-propene-1-ol + NAD+ <=> trans-3-Chloroallyl aldehyde + NADH + H+ (R05233, EC 1.1.1.1). Catalysed by alcohol dehydrogenase, propanol-preferring: TH63_09200.
  trans-3-Chloroallyl aldehyde <=> trans-3-Chloroacrylic acid. trans-3-Chloroallyl aldehyde + H2O <=> trans-3-Chloroacrylic acid + 2 H+ (R05237, EC 1.2.1.3). Catalysed by aldehyde dehydrogenase (NAD+): TH63_00475.
  cis-3-Chloro-2-propene-1-ol <=> cis-3-Chloroallyl aldehyde. cis-3-Chloro-2-propene-1-ol + NAD+ <=> cis-3-Chloroallyl aldehyde + NADH + H+ (R05234, EC 1.1.1.1). Catalysed by alcohol dehydrogenase, propanol-preferring: TH63_09200.
  cis-3-Chloroallyl aldehyde <=> cis-3-Chloroacrylic acid. cis-3-Chloroallyl aldehyde + H2O <=> cis-3-Chloroacrylic acid + 2 H+ (R05238, EC 1.2.1.3). Catalysed by aldehyde dehydrogenase (NAD+): TH63_00475.
  3-Vinylcatechol <=> 2-Hydroxy-6-oxoocta-2,4,7-trienoate. 3-Vinylcatechol + Oxygen <=> 2-Hydroxy-6-oxoocta-2,4,7-trienoate (R05404, EC 1.13.11.2). Catalysed by catechol 2,3-dioxygenase: TH63_03695.
  Benzoylacetyl-CoA <=> Benzoyl-CoA. Benzoylacetyl-CoA + CoA <=> Benzoyl-CoA + Acetyl-CoA (R05506, EC 2.3.1.16). Catalysed by acetyl-CoA acyltransferase: TH63_19330.
  4-Chlorocatechol <=> 5-Chloro-2-hydroxymuconic semialdehyde. 4-Chlorocatechol + Oxygen <=> 5-Chloro-2-hydroxymuconic semialdehyde (R05406, EC 1.13.11.2). Catalysed by catechol 2,3-dioxygenase: TH63_03695.
  cis-2-Chloro-4-carboxymethylenebut-2-en-1,4-olide <=> 2-Chloromaleylacetate. cis-2-Chloro-4-carboxymethylenebut-2-en-1,4-olide + H2O <=> 2-Chloromaleylacetate (R05511, EC 3.1.1.45). Catalysed by carboxymethylenebutenolidase: TH63_04155.
  trans-4-Carboxymethylenebut-2-en-4-olide <=> 2-Maleylacetate. trans-4-Carboxymethylenebut-2-en-4-olide + H2O <=> 2-Maleylacetate (R06838, EC 3.1.1.45). Catalysed by carboxymethylenebutenolidase: TH63_04155.
  D-Mannonate <=> 2-Dehydro-3-deoxy-D-gluconate. D-Mannonate <=> 2-Dehydro-3-deoxy-D-gluconate + H2O (R05606, EC 4.2.1.8). Catalysed by mannonate dehydratase: TH63_05310, TH63_13700.
  2,5-Dichloro-carboxymethylenebut-2-en-4-olide <=> 2,5-Dichloro-4-oxohex-2-enedioate. 2,5-Dichloro-carboxymethylenebut-2-en-4-olide + H2O <=> 2,5-Dichloro-4-oxohex-2-enedioate (R06835, EC 3.1.1.45). Catalysed by carboxymethylenebutenolidase: TH63_04155.
  1-Hydroxymethylnaphthalene <=> 1-Naphthaldehyde. 1-Hydroxymethylnaphthalene + NAD+ <=> 1-Naphthaldehyde + NADH + H+ (R06917, EC 1.1.1.1). Catalysed by alcohol dehydrogenase, propanol-preferring: TH63_09200.
  (2-Naphthyl)methanol <=> 2-Naphthaldehyde. (2-Naphthyl)methanol + NAD+ <=> 2-Naphthaldehyde + NADH + H+ (R06927, EC 1.1.1.1). Catalysed by alcohol dehydrogenase, propanol-preferring: TH63_09200.
  2-Phenylacetamide <=> Phenylacetic acid. 2-Phenylacetamide + H2O <=> Phenylacetic acid + Ammonia (R02540, EC 3.5.1.4). Catalysed by amidase: TH63_04735.
  Benzamide <=> Benzoate. Benzamide + H2O <=> Benzoate + Ammonia (R05590, EC 3.5.1.4). Catalysed by amidase: TH63_04735.
  5-Fluoromuconolactone <=> 2-Maleylacetate. 5-Fluoromuconolactone + H2O <=> 2-Maleylacetate + Hydrofluoric acid (R08120, EC 3.1.1.45). Catalysed by carboxymethylenebutenolidase: TH63_04155.
  4-Fluoromuconolactone <=> 2-Maleylacetate. 4-Fluoromuconolactone + H2O <=> 2-Maleylacetate + Hydrofluoric acid (R08121, EC 3.1.1.45). Catalysed by carboxymethylenebutenolidase: TH63_04155.
  2,3,5-Trichlorodienelactone <=> 2,3,5-Trichloromaleylacetate. 2,3,5-Trichlorodienelactone + H2O <=> 2,3,5-Trichloromaleylacetate (R09136, EC 3.1.1.45). Catalysed by carboxymethylenebutenolidase: TH63_04155.
  3-Chloro-2-methyldienelactone <=> 3-Chloro-2-methylmaleylacetate. 3-Chloro-2-methyldienelactone + H2O <=> 3-Chloro-2-methylmaleylacetate (R09220, EC 3.1.1.45). Catalysed by carboxymethylenebutenolidase: TH63_04155.
  2-Chloro-5-methyl-cis-dienelactone <=> 2-Chloro-5-methylmaleylacetate. 2-Chloro-5-methyl-cis-dienelactone + H2O <=> 2-Chloro-5-methylmaleylacetate (R09222, EC 3.1.1.45). Catalysed by carboxymethylenebutenolidase: TH63_04155.
  3,24-Dioxocholest-4-en-26-oyl-CoA <=> 3-Oxochol-4-en-24-oyl-CoA. 3,24-Dioxocholest-4-en-26-oyl-CoA + CoA <=> 3-Oxochol-4-en-24-oyl-CoA + Propanoyl-CoA (R13467, EC 2.3.1.16). Catalysed by acetyl-CoA acyltransferase: TH63_19330.
  3,22-Dioxochol-4-en-24-oyl-CoA <=> 3-Oxopregnene-20-carboxyl-CoA. 3,22-Dioxochol-4-en-24-oyl-CoA + CoA <=> 3-Oxopregnene-20-carboxyl-CoA + Acetyl-CoA (R13471, EC 2.3.1.16). Catalysed by acetyl-CoA acyltransferase: TH63_19330.
  3-[(3aS,4S,5R,7aS)-5-Hydroxy-7a-methyl-1-oxooctahydro-1H-inden-4-yl]-3-oxopropanoyl-CoA <=> (3aS,4S,5R,7aS)-5-Hydroxy-7a-methyl-1-oxooctahydro-1H-indene-4-carboxyl-CoA + Acetyl-CoA. 3-[(3aS,4S,5R,7aS)-5-Hydroxy-7a-methyl-1-oxooctahydro-1H-inden-4-yl]-3-oxopropanoyl-CoA + CoA <=> (3aS,4S,5R,7aS)-5-Hydroxy-7a-methyl-1-oxooctahydro-1H-indene-4-carboxyl-CoA + Acetyl-CoA (R13479, EC 2.3.1.16). Catalysed by acetyl-CoA acyltransferase: TH63_19330.
  9-Carboxy-6-methyl-3,7-dioxononanoyl-CoA <=> 7-Carboxy-4-methyl-5-oxoheptanoyl-CoA. 9-Carboxy-6-methyl-3,7-dioxononanoyl-CoA + CoA <=> 7-Carboxy-4-methyl-5-oxoheptanoyl-CoA + Acetyl-CoA (R13483, EC 2.3.1.16). Catalysed by acetyl-CoA acyltransferase: TH63_19330.

## Other genes on the map
  TH63_04550: 5-keto-4-deoxyuronate isomerase [K01815; EC 5.3.1.17]
  TH63_04915: hypothetical protein [K26933; EC 4.2.99.25]

## Modules complete in this genome
  Pentose phosphate pathway, non-oxidative phase, fructose-6P => ribose-5P (M00007)
  Galacturonate degradation, bacteria, galacturonate => pyruvate + glyceraldehyde-3P (M00631)
  Phosphate acetyltransferase-acetate kinase pathway, acetyl-CoA => acetate (M00579)
  CAM (Crassulacean acid metabolism), dark (M00168)

## Related pathways
  Glycolysis / Gluconeogenesis; Citrate cycle (TCA cycle); Pentose phosphate pathway; Pentose and glucuronate interconversions; Fructose and mannose metabolism; Ascorbate and aldarate metabolism; Purine metabolism; Glycine, serine and threonine metabolism; Lysine biosynthesis; Lysine degradation; Tyrosine metabolism; Phenylalanine metabolism; Chlorocyclohexane and chlorobenzene degradation; Benzoate degradation; Fluorobenzoate degradation; Pyruvate metabolism; Xylene degradation; Toluene degradation; Chloroalkane and chloroalkene degradation; Naphthalene degradation; Glyoxylate and dicarboxylate metabolism; Nitrotoluene degradation; Styrene degradation; Methane metabolism; Carbon fixation by Calvin cycle; Other carbon fixation pathways; Vitamin B6 metabolism; Nicotinate and nicotinamide metabolism; Pinene, camphor and geraniol degradation; Nitrogen metabolism; Sulfur metabolism; Steroid degradation
